One subsystem of Model Exported from COBRA Toolbox (emilpaulitz/PCM), a genome-scale metabolic model of an organism or community that the file does not name: 4 reactions and 6 genes.

- alpha-Ketoglutarate, 2-Oxoglutarate + H+, proton + L-Tyrosine ⇌ Glutamate + 3-(4-Hydroxyphenyl)pyruvate in the chloroplast. L-tyrosine:2-oxoglutarate aminotransferase (EC 2.6.1.1, 2.6.1.9), encoded by LOC109839520 or lcl_NC_033794.1_prot_XP_020273373.1_572 or lcl_NC_033801.1_prot_XP_020240732.1_1092 or lcl_NC_033801.1_prot_XP_020240733.1_1093.
- O2, oxygen + 3-(4-Hydroxyphenyl)pyruvate → CO2, carbon dioxide + Homogentisate in the chloroplast. 4-hydroxyphenylpyruvate:oxygen oxidoreductase (hydroxylating,decarboxylating); 1.13.11.27, encoded by AT1G06570.
- all-trans-Nonaprenyl diphosphate + Homogentisate ⇌ CO2, carbon dioxide + Diphosphate, Pyrophosphate + 3 H+, proton + 2-Methyl-6-solanyl-1,4-benzoquinol in the chloroplast. all-trans-nonaprenyl-diphosphate:homogentisate nonaprenyltransferase (decarboxylating); 2.5.1.117, no gene assigned.
- S-Adenosylmethionine + 2-Methyl-6-solanyl-1,4-benzoquinol → Adenosylhomocysteine + H+, proton + Plastoquinol-9 in the chloroplast. S-adenosyl-L-methionine:2-methyl-6-solanyl-1,4-benzoquinol C3-methyltransferase (EC 2.1.1.295), encoded by LOC109833025.

Genes: LOC109839520, lcl_NC_033794.1_prot_XP_020273373.1_572, lcl_NC_033801.1_prot_XP_020240732.1_1092, lcl_NC_033801.1_prot_XP_020240733.1_1093, LOC109833025, AT1G06570

Subsystem: Plastoquinone biosynthesis